Degradation of aromatic compounds - Vreelandella titanicae
KEGG pathway htt01220
Organism: Vreelandella titanicae (Prokaryotes > Bacteria > other Gammaproteobacteria > Vreelandella)
Derived from the reference map by orthology, which does not show that the pathway is active here.
Only part of this genome's gene assignments is listed here.
Class: Pathway map

Microorganisms are known to be capable of degrading diverse chemical substances including man-made chemicals in the environment that are mostly aromatic compounds. This diagram illustrates combination patterns of reaction modules for biodegradation of aromatic compounds, consisting of three main types of ring dihydroxylation modules, followed by meta- or ortho-cleavage modules, together with an optional preprocessing module for converting methyl group to carboxyl group on the aromatic ring.

## Catechol ortho-cleavage, catechol => 3-oxoadipate (module M00568, complete in this genome)
1) Catechol => cis,cis-Muconate. Catechol + Oxygen <=> cis,cis-Muconate (R00817, EC 1.13.11.1). Catalysed by catechol 1,2-dioxygenase: catA (HZS52_05625).
2) cis,cis-Muconate <=> (S)-5-Oxo-2,5-dihydrofuran-2-acetate (R06989, EC 5.5.1.1). Catalysed by muconate cycloisomerase: HZS52_05615.
3) (S)-5-Oxo-2,5-dihydrofuran-2-acetate <=> 2-Oxo-2,3-dihydrofuran-5-acetate (R06990, EC 5.3.3.4). Catalysed by muconolactone D-isomerase: catC (HZS52_05620).
4) 2-Oxo-2,3-dihydrofuran-5-acetate => 3-Oxoadipate. 2-Oxo-2,3-dihydrofuran-5-acetate + H2O <=> 3-Oxoadipate (R02991, EC 3.1.1.24). Catalysed by 3-oxoadipate enol-lactonase: HZS52_08270; 3-oxoadipate enol-lactonase / 4-carboxymuconolactone decarboxylase: HZS52_05220.

## Further reactions
* 2-Hydroxymuconate <=> gamma-Oxalocrotonate (R03966, EC 5.3.2.6). Catalysed by 4-oxalocrotonate tautomerase: HZS52_05505, HZS52_22735.
* 2-Hydroxy-5-methyl-cis,cis-muconate <=> 2-Oxo-5-methyl-cis-muconate (R05389, EC 5.3.2.6). Catalysed by 4-oxalocrotonate tautomerase: HZS52_05505, HZS52_22735.
* trans-3-Hydroxycinnamate => trans-2,3-Dihydroxycinnamate. trans-3-Hydroxycinnamate + Oxygen + NADH + H+ <=> trans-2,3-Dihydroxycinnamate + H2O + NAD+ (R06787, EC 1.14.13.127). Catalysed by 3-(3-hydroxy-phenyl)propionate hydroxylase: HZS52_06965.
* 4-Methylbenzyl alcohol => p-Tolualdehyde. 4-Methylbenzyl alcohol + NAD+ <=> p-Tolualdehyde + NADH + H+ (R05282, EC 1.1.1.90). Catalysed by aryl-alcohol dehydrogenase: HZS52_05390.
* 2-Methylbenzyl alcohol => 2-Methylbenzaldehyde. 2-Methylbenzyl alcohol + NAD+ <=> 2-Methylbenzaldehyde + NADH + H+ (R05348, EC 1.1.1.90). Catalysed by aryl-alcohol dehydrogenase: HZS52_05390.
* 3-Methylbenzyl alcohol => 3-Methylbenzaldehyde. 3-Methylbenzyl alcohol + NAD+ <=> 3-Methylbenzaldehyde + NADH + H+ (R05347, EC 1.1.1.90). Catalysed by aryl-alcohol dehydrogenase: HZS52_05390.
* Benzyl alcohol => Benzaldehyde. Benzyl alcohol + NAD+ <=> Benzaldehyde + NADH + H+ (R01763, EC 1.1.1.90). Catalysed by aryl-alcohol dehydrogenase: HZS52_05390.
* 4-Methylcatechol => 3-Methyl-cis,cis-hexadienedioate. 4-Methylcatechol + Oxygen <=> 3-Methyl-cis,cis-hexadienedioate (R05299, EC 1.13.11.1). Catalysed by catechol 1,2-dioxygenase: catA.
* 3-Methyl-cis,cis-hexadienedioate <=> 3-Methylmuconolactone (R09229, EC 5.5.1.1). Catalysed by muconate cycloisomerase: HZS52_05615.
* 3,4-Dihydroxybenzoate => 3-Carboxy-cis,cis-muconate. 3,4-Dihydroxybenzoate + Oxygen <=> 3-Carboxy-cis,cis-muconate (R01631, EC 1.13.11.3). Catalysed by protocatechuate 3,4-dioxygenase, alpha subunit: pcaG (HZS52_05230); protocatechuate 3,4-dioxygenase, beta subunit: pcaH (HZS52_05225).
* 3-Carboxy-cis,cis-muconate => 2-Carboxy-2,5-dihydro-5-oxofuran-2-acetate. 2-Carboxy-2,5-dihydro-5-oxofuran-2-acetate <=> 3-Carboxy-cis,cis-muconate (R03307, EC 5.5.1.2). Catalysed by 3-carboxy-cis,cis-muconate cycloisomerase: HZS52_05200.
* 2-Carboxy-2,5-dihydro-5-oxofuran-2-acetate => 2-Oxo-2,3-dihydrofuran-5-acetate. 2-Carboxy-2,5-dihydro-5-oxofuran-2-acetate <=> 2-Oxo-2,3-dihydrofuran-5-acetate + CO2 (R03470, EC 4.1.1.44). Catalysed by 4-carboxymuconolactone decarboxylase: HZS52_00150, HZS52_08285; 3-oxoadipate enol-lactonase / 4-carboxymuconolactone decarboxylase: HZS52_05220.
* 4-Hydroxybenzoate => 3,4-Dihydroxybenzoate. 4-Hydroxybenzoate + Oxygen + NADPH + H+ <=> 3,4-Dihydroxybenzoate + NADP+ + H2O (R01298, EC 1.14.13.2). Catalysed by p-hydroxybenzoate 3-monooxygenase: pobA (HZS52_05435).
* Phenol => 4-Hydroxybenzoate. 4-Hydroxybenzoate <=> Phenol + CO2 (R01238, EC 4.1.1.61). Catalysed by flavin prenyltransferase: HZS52_15240.
* epsilon-Caprolactone => 6-Hydroxyhexanoic acid. epsilon-Caprolactone + H2O <=> 6-Hydroxyhexanoic acid (R03751, EC 3.1.1.17). Catalysed by gluconolactonase: HZS52_06650, HZS52_06850, HZS52_12965.
* 4-Hydroxyphenylacetate => 3,4-Dihydroxyphenylacetate. 4-Hydroxyphenylacetate + Oxygen + NADH + H+ <=> 3,4-Dihydroxyphenylacetate + NAD+ + H2O (R02698, EC 1.14.14.9). Catalysed by 4-hydroxyphenylacetate 3-monooxygenase: HZS52_07390.
* 2-Chloromaleylacetate => 2-Maleylacetate. 2-Chloromaleylacetate + NADH <=> 2-Maleylacetate + NAD+ + Cl- (R05355, EC 1.3.1.32). Catalysed by maleylacetate reductase: HZS52_05520.
* 3-(3-Hydroxyphenyl)propanoic acid => 3-(2,3-Dihydroxyphenyl)propanoate. 3-(3-Hydroxyphenyl)propanoic acid + Oxygen + NADH + H+ <=> 3-(2,3-Dihydroxyphenyl)propanoate + H2O + NAD+ (R06786, EC 1.14.13.127). Catalysed by 3-(3-hydroxy-phenyl)propionate hydroxylase: HZS52_06965.
* 1-Hydroxymethylnaphthalene => 1-Naphthaldehyde. 1-Hydroxymethylnaphthalene + NAD+ <=> 1-Naphthaldehyde + NADH + H+ (R06917, EC 1.1.1.1). Catalysed by S-(hydroxymethyl)glutathione dehydrogenase / alcohol dehydrogenase: HZS52_11325; alcohol dehydrogenase, propanol-preferring: adhP (HZS52_10790).
* (2-Naphthyl)methanol => 2-Naphthaldehyde. (2-Naphthyl)methanol + NAD+ <=> 2-Naphthaldehyde + NADH + H+ (R06927, EC 1.1.1.1). Catalysed by S-(hydroxymethyl)glutathione dehydrogenase / alcohol dehydrogenase: HZS52_11325; alcohol dehydrogenase, propanol-preferring: adhP.
* 2-Bromomaleylacetate => 2-Maleylacetate. 2-Bromomaleylacetate + NADH + H+ <=> 2-Maleylacetate + NAD+ + Bromide (R07781, EC 1.3.1.32). Catalysed by maleylacetate reductase: HZS52_05520.

## Modules complete in this genome
* Catechol ortho-cleavage, catechol => 3-oxoadipate (M00568)
